PR_LR_Cellulose (itsamit/BovineGut): Ubiquinone and other terpenoid-quinone biosynthesis
Organism: an organism or community that the file does not name
21 reactions and 14 genes.
The model file names no subsystems; reactions are grouped by the subsystem or pathway that their identifiers have in BiGG, VMH, KEGG or MetaCyc, so a group may be only a fragment of its pathway.

1. L-Tyrosine:2-oxoglutarate aminotransferase, EC 2.6.1.1, 2.6.1.5, 2.6.1.57
   2-Oxoglutarate + L-Tyrosine ⇌ L-Glutamate + p-hydroxyphenylpyruvate  (c0lr)
   Genes: fig|6666666.1104740.peg.1290 or fig|6666666.1104740.peg.1809 or fig|6666666.1104740.peg.1317 or ((fig|6666666.1104740.peg.2019) and unknown gene)

2. rxn03397_c0lr, EC 2.1.1.201
   S-Adenosyl-L-methionine + 2-Octaprenyl-6-methoxy-1,4-benzoquinone → 2-Octaprenyl-3-methyl-6-methoxy-1,4-benzoquinone + S-Adenosyl-homocysteine + H+  (c0lr)
   Genes: unknown gene

3. 2 Octaprenyl 3 methyl 6 methoxy 1 4 benzoquinone NADPH2 oxygen oxidoreductase, EC 1.14.13.-
   H+ + 2-Octaprenyl-3-methyl-6-methoxy-1,4-benzoquinone + O2 + NADPH → 2-Octaprenyl-3-methyl-5-hydroxy-6-methoxy-1,4-benzoquinone + H2O + NADP  (c0lr)
   Genes: unknown gene

4. 3-demethylubiquinone-9 3-o-methyltransferase, EC 2.1.1.64
   2-Octaprenyl-3-methyl-5-hydroxy-6-methoxy-1,4-benzoquinone + S-Adenosyl-L-methionine → Ubiquinone-8 + S-Adenosyl-homocysteine + H+  (c0lr)
   Genes: unknown gene

5. S adenosyl L methionine 3 all trans octaprenylbenzene 1 2 diol 2 O methyltransferase, EC 2.1.1.222
   2-Octaprenyl-6-hydroxyphenol + S-Adenosyl-L-methionine → H+ + S-Adenosyl-homocysteine + 2-Octaprenyl-6-methoxyphenol  (c0lr)
   Genes: unknown gene

6. all trans octaprenyl diphosphate 4 hydroxybenzoate 3 octaprenyltransferase, EC 2.5.1.-, 2.5.1.39
   4-Hydroxybenzoate + Farnesylfarnesylgeraniol → 3-Octaprenyl-4-hydroxybenzoate + PPi + H+  (c0lr)
   Genes: unknown gene

7. 3 octaprenyl 4 hydroxybenzoate carboxy lyase, EC 4.1.1.-
   3-Octaprenyl-4-hydroxybenzoate + H+ → 2-Octaprenylphenol + CO2  (c0lr)
   Genes: unknown gene

8. L-Tyrosine:2-oxoglutarate aminotransferase, EC 2.6.1.1, 2.6.1.5, 2.6.1.57
   2-Oxoglutarate + L-Tyrosine ⇌ L-Glutamate + p-hydroxyphenylpyruvate  (c0pr)
   Genes: fig|6666666.670881.peg.2014 or fig|6666666.670881.peg.1239 or fig|6666666.670881.peg.1078 or fig|6666666.670881.peg.1239 or (fig|6666666.670881.peg.3043 and fig|6666666.670881.peg.392)

9. O-Succinylbenzoate:CoA ligase (AMP-forming), EC 6.2.1.26
   Succinylbenzoate + ATP + CoA ⇌ PPi + AMP + H+ + Succinylbenzoyl-CoA  (c0pr)
   Genes: fig|6666666.670881.peg.1772

10. 4 2 carboxyphenyl 4 oxobutanoyl CoA dehydratase cyclizing, EC 4.1.3.36
   H+ + Succinylbenzoyl-CoA → 1,4-Dihydroxy-2-naphthoyl-CoA + H2O  (c0pr)
   Genes: fig|6666666.670881.peg.1774

11. Chorismate hydroxymutase, EC 5.4.4.2, 5.4.99.6
   Chorismate ⇌ Isochorismate  (c0pr)
   Genes: fig|6666666.670881.peg.1776 or fig|6666666.670881.peg.1776 or fig|6666666.670881.peg.1776

12. 2 succinyl 5 enolpyruvyl 6 hydroxy 3 cyclohexene 1 carboxylate synthase, EC 2.2.1.9
   Isochorismate + 2-Oxoglutarate + H+ → 2-Succinyl-5-enolpyruvyl-6-hydroxy-3-cyclohexene-1-carboxylate + CO2  (c0pr)
   Genes: fig|6666666.670881.peg.1775

13. 2-succinyl-6-hydroxy-2,4-cyclohexadiene-1-carboxylate synthase, EC 4.2.99.20
   2-Succinyl-5-enolpyruvyl-6-hydroxy-3-cyclohexene-1-carboxylate → SHCHC + Pyruvate  (c0pr)
   Genes: unknown gene

14. 1R 6R 6 hydroxy 2 succinylcyclohexa 2 4 diene 1 carboxylate hydrolyase 2 succinylbenzoate forming, EC 4.2.1.113
   H2O + Succinylbenzoate ⇌ SHCHC  (c0pr)
   Genes: fig|6666666.670881.peg.1773

15. rxn03397_c0pr, EC 2.1.1.201
   2-Octaprenyl-6-methoxy-1,4-benzoquinone + S-Adenosyl-L-methionine → 2-Octaprenyl-3-methyl-6-methoxy-1,4-benzoquinone + S-Adenosyl-homocysteine + H+  (c0pr)
   Genes: unknown gene

16. 2 Octaprenyl 3 methyl 6 methoxy 1 4 benzoquinone NADPH2 oxygen oxidoreductase, EC 1.14.13.-
   H+ + 2-Octaprenyl-3-methyl-6-methoxy-1,4-benzoquinone + NADPH + O2 → NADP + H2O + 2-Octaprenyl-3-methyl-5-hydroxy-6-methoxy-1,4-benzoquinone  (c0pr)
   Genes: unknown gene

17. 3-demethylubiquinone-9 3-o-methyltransferase, EC 2.1.1.64
   2-Octaprenyl-3-methyl-5-hydroxy-6-methoxy-1,4-benzoquinone + S-Adenosyl-L-methionine → S-Adenosyl-homocysteine + H+ + Ubiquinone-8  (c0pr)
   Genes: unknown gene

18. S adenosyl L methionine 3 all trans octaprenylbenzene 1 2 diol 2 O methyltransferase, EC 2.1.1.222
   2-Octaprenyl-6-hydroxyphenol + S-Adenosyl-L-methionine → 2-Octaprenyl-6-methoxyphenol + S-Adenosyl-homocysteine + H+  (c0pr)
   Genes: unknown gene

19. chorismate pyruvate-lyase (4-hydroxybenzoate-forming), EC 4.1.3.40
   Chorismate → 4-Hydroxybenzoate + Pyruvate  (c0pr)
   Genes: unknown gene

20. all trans octaprenyl diphosphate 4 hydroxybenzoate 3 octaprenyltransferase, EC 2.5.1.-, 2.5.1.39
   4-Hydroxybenzoate + Farnesylfarnesylgeraniol → H+ + 3-Octaprenyl-4-hydroxybenzoate + PPi  (c0pr)
   Genes: unknown gene

21. 3 octaprenyl 4 hydroxybenzoate carboxy lyase, EC 4.1.1.-
   3-Octaprenyl-4-hydroxybenzoate + H+ → 2-Octaprenylphenol + CO2  (c0pr)
   Genes: unknown gene

Genes: fig|6666666.1104740.peg.1290, fig|6666666.1104740.peg.1809, fig|6666666.1104740.peg.1317, fig|6666666.1104740.peg.2019, fig|6666666.670881.peg.2014, fig|6666666.670881.peg.1239, fig|6666666.670881.peg.1078, fig|6666666.670881.peg.3043, fig|6666666.670881.peg.392, fig|6666666.670881.peg.1775, fig|6666666.670881.peg.1774, fig|6666666.670881.peg.1772, fig|6666666.670881.peg.1776, fig|6666666.670881.peg.1773